One subsystem of RA8 (SystemsBioinformatics/pub-data), a genome-scale metabolic model of Pseudomonas putida KT2440: 3 reactions and 3 genes.

1. selenophosphate synthetase;selenide, water dikinase, EC 2.7.9.3
   ATP + selenide + H2O → AMP + phosphate + selenophosphate  (system)
   Genes: PP_0823

2. selenocysteine synthase, EC 2.9.1.1
   L-seryl-SEC-tRNAs + selenophosphate → Charged-SEC-tRNAs + phosphate  (system)
   Genes: PP_0493

3. L-serine:tRNASec ligase (AMP-forming);seryl-tRNAsec synthetase, EC 6.1.1.11
   ATP + L-serine + ALA-tRNAs → AMP + L-seryl-SEC-tRNAs + diphosphate  (system)
   Genes: PP_4000

Genes: PP_0823, PP_0493, PP_4000

Subsystem: L-selenocysteine biosynthesis I (bacteria)